Histidine metabolism in Methylocystis bryophila
Subsystem of iXL608_Methylocystis bryophila (xinlia/GEM_iXL608), a genome-scale metabolic model of Methylocystis bryophila. It holds 12 reactions and 14 genes.
The model file names no subsystems; reactions are grouped by the subsystem or pathway that their identifiers have in BiGG, VMH, KEGG or MetaCyc, so a group may be only a fragment of its pathway.

1. Imidazole acetaldeyde dehydrogenase (IMACTD), EC 1.2.1.3
   Imidazole-4-acetaldehyde + H2O + NAD+ -> Imidazole-4-acetate + 2 H+ + NADH  (cytosol)
   Genes: DSM21852_31470

2. Phosphoribosylpyrophosphate synthetase (PRPPS), EC 2.7.6.1
   ATP + Alpha-D-Ribose 5-phosphate -> AMP + H+ + 5-Phospho-alpha-D-ribose 1-diphosphate  (cytosol)
   Genes: DSM21852_34300 or DSM21852_38390

3. ATP phosphoribosyltransferase (ATPPRT), EC 2.4.2.17
   ATP + 5-Phospho-alpha-D-ribose 1-diphosphate <-> 1-(5-Phosphoribosyl)-ATP + Diphosphate  (cytosol)
   Genes: DSM21852_33090 or DSM21852_33100

4. Phosphoribosyl-ATP pyrophosphatase (PRATPP), EC 3.6.1.31
   H2O + 1-(5-Phosphoribosyl)-ATP -> H+ + Diphosphate + 1-(5-Phosphoribosyl)-AMP  (cytosol)
   Genes: DSM21852_30810

5. Phosphoribosyl-AMP cyclohydrolase (PRAMPC), EC 3.5.4.19
   1-(5-Phosphoribosyl)-AMP + H2O -> 1-(5-Phosphoribosyl)-5-[(5-phosphoribosylamino)methylideneamino]imidazole-4-carboxamide  (cytosol)
   Genes: DSM21852_22840

6. 1-(5-phosphoribosyl)-5-[(5-phosphoribosylamino)methylideneamino)imidazole-4-carboxamide isomerase (PRMICI), EC 5.3.1.16
   1-(5-Phosphoribosyl)-5-[(5-phosphoribosylamino)methylideneamino]imidazole-4-carboxamide -> 5-[(5-phospho-1-deoxyribulos-1-ylamino)methylideneamino]-1-(5-phosphoribosyl)imidazole-4-carboxamide  (cytosol)
   Genes: DSM21852_14850 or DSM21852_30790

7. Imidazole-glycerol-3-phosphate synthase (IG3PS), EC 2.4.2.-, 4.1.3.-
   5-[(5-phospho-1-deoxyribulos-1-ylamino)methylideneamino]-1-(5-phosphoribosyl)imidazole-4-carboxamide + L-Glutamine -> D-erythro-1-(Imidazol-4-yl)glycerol 3-phosphate + 5-Amino-1-(5-Phospho-D-ribosyl)imidazole-4-carboxamide + L-Glutamate + H+  (cytosol)
   Genes: DSM21852_30780 or DSM21852_30800

8. Imidazoleglycerol-phosphate dehydratase (IGPDH), EC 4.2.1.19
   D-erythro-1-(Imidazol-4-yl)glycerol 3-phosphate -> H2O + 3-(Imidazol-4-yl)-2-oxopropyl phosphate  (cytosol)
   Genes: DSM21852_30760

9. Histidinol-phosphate transaminase (HSTPT), EC 2.6.1.9
   3-(Imidazol-4-yl)-2-oxopropyl phosphate + L-Glutamate <-> L-Histidinol phosphate + 2-Oxoglutarate  (cytosol)
   Genes: DSM21852_19660

10. Histidinol-phosphatase, cytosol (HP), EC 3.1.3.15
   H2O + H+ + L-Histidinol phosphate -> L-Histidinol + Phosphate  (cytosol)

11. Histidinol dehydrogenase step (Histidinal forming) (HISTDa)
   L-Histidinol + NAD+ -> L-histidinal + H+ + NADH  (cytosol)
   Genes: DSM21852_20770

12. Histidinol dehydrogenase (histidine forming) (HISTDb)
   H2O + L-histidinal + NAD+ -> 2 H+ + L-Histidine + NADH  (cytosol)